A KEGG organism pathway
Organism: Nitratiruptor sp. YY08-10 (Prokaryotes > Bacteria > Campylobacterota > Nitratiruptor)
Genes are placed on KEGG's reference pathway by orthology. The organism may not use every step.
Only part of this genome's gene assignments is listed here.

[Genes]
NitYY0810_C0304: deoxyribonuclease IV [K01151; EC 3.1.21.2]

The pathway described above: Base excision repair - Nitratiruptor sp. YY08-10
KEGG pathway nih03410
Class: Genetic Information Processing > Replication and repair
